SRR9222117.asm1 (Gibbons-Lab/2021_microbiome_course_data): Nucleotides and nucleic acids
Organism: an organism or community that the file does not name
13 reactions and 9 genes.
The model file names no subsystems; reactions are grouped by the subsystem or pathway that their identifiers have in BiGG, VMH, KEGG or MetaCyc, so a group may be only a fragment of its pathway.

- 3 UMP + H2O <=> Phosphate + Uridine in the cytosol. 3  nucleotidase  3  UMP (EC 3.1.3.6), encoded by k141_149_123 or k141_25_28. Rhea 27890, 27891; KEGG R01877; MetaNetX MNXR94932.
- 3 CMP + H2O <=> Cytidine + Phosphate in the cytosol. 3  nucleotidase  3  cMP (EC 3.1.3.6), encoded by k141_149_123 or k141_25_28. Rhea 27894, 27895; KEGG R02370; MetaNetX MNXR94934.
- Guanosine 3 phosphate + H2O <=> Guanosine + Phosphate in the cytosol. 3  nucleotidase  guanosine 3  phosphate (EC 3.1.3.6), encoded by k141_149_123 or k141_25_28. Rhea 27862, 27863; KEGG R02148; MetaNetX MNXR94936.
- ATP + Deoxycytidine => ADP + DCMP + H+ in the cytosol. Deoxycytidine kinase (EC 2.7.1.145, 2.7.1.213, 2.7.1.74), encoded by k141_178_80 or k141_87_28. Rhea 46040, 46041; KEGG R01666; MetaNetX MNXR95433.
- ATP + Deoxyinosine => ADP + DIMP C10H12N4O7P + H+ in the cytosol. Deoxyinosine kinase, encoded by k141_158_70 or k141_178_81. MetaNetX MNXR97464.
- GTP + NAD+ => GDP + H+ + NADP+ in the cytosol. NAD kinase  GTP (EC 2.7.1.23), encoded by k141_67_2. MetaNetX MNXR101883.
- DATP + NAD+ => DADP + H+ + NADP+ in the cytosol. NAD kinase  dATP (EC 2.7.1.23), encoded by k141_67_2. MetaNetX MNXR101884.
- DGTP + NAD+ => DGDP + H+ + NADP+ in the cytosol. NAD kinase  dGTP (EC 2.7.1.23), encoded by k141_67_2. MetaNetX MNXR101885.
- DCTP + NAD+ => DCDP + H+ + NADP+ in the cytosol. NAD kinase  dCTP (EC 2.7.1.23), encoded by k141_67_2. MetaNetX MNXR101886.
- DTTP + NAD+ => DTDP + H+ + NADP+ in the cytosol. NAD kinase  dTTP (EC 2.7.1.23), encoded by k141_67_2. MetaNetX MNXR101887.
- ATP + N2-Formyl-N1-(5-phospho-D-ribosyl)glycinamide + L-Glutamine + H2O => ADP + 2-(Formamido)-N1-(5-phospho-D-ribosyl)acetamidine + L-Glutamate + 2 H+ + Phosphate in the cytosol. Phosphoribosylformylglycinamidine synthase (EC 6.3.5.3), encoded by k141_155_9. Rhea 17129, 17130; MetaNetX MNXR138721.
- ATP + 2-(Formamido)-N1-(5-phospho-D-ribosyl)acetamidine => ADP + 5-amino-1-(5-phospho-D-ribosyl)imidazole + H+ + Phosphate in the cytosol. Phosphoribosylaminoimidazole synthetase (EC 6.3.3.1), encoded by k141_155_6. Rhea 23032, 23033; MetaNetX MNXR138720.
- 2 H2O + O2 + Urate => Allantoin + CO2 + Hydrogen peroxide in the cytosol. Uricase (EC 1.7.3.3), no gene assigned. Rhea 30651, 30652; MetaNetX MNXR105159.

Genes: k141_149_123, k141_25_28, k141_178_80, k141_87_28, k141_158_70, k141_178_81, k141_67_2, k141_155_6, k141_155_9